2702.333 (emmamglass/bacterialvaginosis_interactions): Carbon fixation in photosynthetic organisms
Organism: Gardnerella vaginalis
3 reactions and 3 genes.
The model file names no subsystems; reactions are grouped by the subsystem or pathway that their identifiers have in BiGG, VMH, KEGG or MetaCyc, so a group may be only a fragment of its pathway.
Gene identifiers with a prefix, such as gva:HMPREF0424_0902, appear to be sequence matches in KEGG and can belong to other species.

1. Transketolase, Putative (rxn31366_c), EC 2.2.1.1
   D-fructose-6-phosphate + Glyceraldehyde3-phosphate <-> D-Xylulose5-phosphate + D-Erythrose4-phosphate  (cytosol)
   Genes: gva:HMPREF0424_0902

2. Sedoheptulose 1,7-Bisphosphate D-Glyceraldehyde-3-Phosphate-Lyase (rxn31868_c), EC 4.1.2.-, 4.1.2.13
   Glycerone-phosphate + D-Erythrose4-phosphate <-> Sedoheptulose 1,7-bisphosphate  (cytosol)
   Genes: gva:HMPREF0424_0114

3. D-fructose-6-phosphate D-erythrose-4-phosphate-lyase (adding phosphate, acetyl-phosphate-forming) (rxn15060_c), EC 4.1.2.22
   6-O-phosphonato-beta-D-fructofuranose + Phosphate -> H2O + Acetylphosphate + D-Erythrose4-phosphate  (cytosol)
   Genes: gva:HMPREF0424_0625

Genes: gva:HMPREF0424_0902, gva:HMPREF0424_0625, gva:HMPREF0424_0114